PlantCoreMetabolism v2.0.0 (cropsinsilico/tissue-specific-FBA-models): isoleucinedegradationI
Organism: an organism or community that the file does not name
5 reactions.

1. BRANCHED-CHAINAMINOTRANSFERILEU-RXN:Branched-chain amino acid aminotransferase (BRANCHED_CHAINAMINOTRANSFERILEU_RXN_p), EC 2.6.1.42
   2-KETOGLUTARATE + L-Isoleucine <=> L-Glutamate + 2-KETO-3-METHYL-VALERATE  (plastid)

2. BRANCHED-CHAINAMINOTRANSFERILEU-RXN:Branched-chain amino acid aminotransferase (BRANCHED_CHAINAMINOTRANSFERILEU_RXN_m), EC 2.6.1.42
   L-Isoleucine + 2-KETOGLUTARATE <=> L-Glutamate + 2-KETO-3-METHYL-VALERATE  (mitochondrion)

3. 2KETO-3METHYLVALERATE-RXN:NIL (2KETO_3METHYLVALERATE_RXN_m)
   CO-A + NAD + 2-KETO-3-METHYL-VALERATE => CARBON-DIOXIDE + NADH + 2-METHYL-BUTYRYL-COA  (mitochondrion)

4. TIGLYLCOA-HYDROXY-RXN:Enoyl-CoA hydratase (TIGLYLCOA_HYDROXY_RXN_m), EC 4.2.1.17
   CPD-1083 + H2O => 2-METHYL-3-HYDROXY-BUTYRYL-COA  (mitochondrion)

5. METHYLACETOACETYLCOATHIOL-RXN:Acetyl-CoA C-acyltransferase (METHYLACETOACETYLCOATHIOL_RXN_m), EC 2.3.1.9
   2-METHYL-ACETO-ACETYL-COA + CO-A => ACETYL-COA + PROPIONYL-COA  (mitochondrion)